Path2Models BMID000000141334: Glycerolipid metabolism
Organism: Fusobacterium nucleatum subsp. nucleatum (strain ATCC 25586 / CIP 101130 / JCM 8532 / LMG 13131)
7 reactions and 6 genes.
The model assigns no subsystems; reactions are grouped by the KEGG pathway of their KEGG reaction, so a group may be only a fragment of its pathway. Arrows are two-way because the pipeline did not curate directions.

reaction | equation | compartment | EC | gene rule | PMID
MNXR32817_i: triacylglycerol acylhydrolase | H2O + a triacylglycerol <=> H(+) + 1,2-diacyl-sn-glycerol + fatty acid anion | intracellular | 3.1.1.3, 3.1.1.34, 3.1.1.79 | FN0484 | -
MNXR26420_i: 1,2-diacyl-sn-glycerol acylhydrolase | H2O + 1,2-diacyl-sn-glycerol <=> H(+) + a monoacylglycerol + fatty acid anion | intracellular | 3.1.1.-, 3.1.1.3, 3.1.1.79 | FN0484 | -
MNXR5828_i: acyl-CoA:1,2-diacyl-sn-glycerol O-acyltransferase | CoA + a triacylglycerol <=> acyl-CoA + 1,2-diacyl-sn-glycerol | intracellular | 2.3.1.20 | FN0484 | -
MNXR6027_i: acyl-CoA:sn-glycerol-3-phosphate 1-O-acyltransferase | CoA + 1-acyl-sn-glycerol 3-phosphate <=> acyl-CoA + sn-glycerol 3-phosphate(2-) | intracellular | 2.3.1.15 | FN0147 or FN0537 | -
MNXR2771_i: ATP:glycerol 3-phosphotransferase | H(+) + sn-glycerol 3-phosphate(2-) + ADP <=> ATP + alditol | intracellular | 2.7.1.30 | FN1839 | -
MNXR2452_i: sn-glycerol-3-phosphate phosphohydrolase | H2O + sn-glycerol 3-phosphate(2-) <=> alditol + phosphate | intracellular | 3.1.3.21 | FN1839 | -
MNXR1537_i: ATP:glycerone phosphotransferase | H(+) + ADP + glycerone phosphate <=> ATP + glycerone | intracellular | 2.7.1.29 | FN1840 or FN1841 | -